model_spneumoniaeR6 (BioSystemsUM/BioISO): Riboflavin metabolism
Organism: an organism or community that the file does not name
5 reactions and 4 genes.

- D-Ribulose 5-phosphate → Formate + L-3,4-Dihydroxybutan-2-one 4-phosphate in the cytoplasmic. D-Ribulose5-phosphate=>L-3,4-Dihydroxybutan-2-one4-phosphate+Formate (EC 4.1.99.12), encoded by ribA.
- L-3,4-Dihydroxybutan-2-one 4-phosphate + 5-Amino-6-(1-D-ribitylamino)uracil → 2 H2O + 6,7-Dimethyl-8-(D-ribityl)lumazine + Orthophosphate in the cytoplasmic. 5-Amino-6-(1-D-ribitylamino)uracil+L-3,4-Dihydroxybutan-2-one4-phosphate=>6,7-Dimethyl-8-(D-ribityl)lumazine+2H2O+Orthophosphate (EC 2.5.1.78), encoded by ribH.
- 2 6,7-Dimethyl-8-(D-ribityl)lumazine → Riboflavin + 5-Amino-6-(1-D-ribitylamino)uracil in the cytoplasmic. 26,7-Dimethyl-8-(D-ribityl)lumazine=>Riboflavin+5-Amino-6-(1-D-ribitylamino)uracil (EC 2.5.1.9), encoded by ribC.
- ATP + Riboflavin → ADP + FMN in the cytoplasmic. ATP+Riboflavin=>ADP+FMN (EC 2.7.1.26), encoded by mreA.
- ATP + FMN → FAD + Diphosphate in the cytoplasmic. ATP+FMN=>Diphosphate+FAD (EC 2.7.7.2), encoded by mreA.